A KEGG organism pathway
Organism: Blautia sp. SC05B48 (Prokaryotes > Bacteria > Clostridia > Blautia)
Derived from the reference map by orthology, which does not show that the pathway is active here.

## Reaction sequence 1
1. D-Glucose 1-phosphate => dTDP-glucose. dTTP + D-Glucose 1-phosphate <=> Diphosphate + dTDP-glucose (R02328, EC 2.7.7.24). Catalysed by glucose-1-phosphate thymidylyltransferase: rfbA (EYS05_00905).
2. dTDP-glucose => dTDP-4-oxo-6-deoxy-D-glucose. dTDP-glucose <=> dTDP-4-oxo-6-deoxy-D-glucose + H2O (R06513, EC 4.2.1.46). Catalysed by dTDP-glucose 4,6-dehydratase: rfbB (EYS05_00910).
3. dTDP-4-oxo-6-deoxy-D-glucose <=> dTDP-4-dehydro-beta-L-rhamnose (R06514, EC 5.1.3.13). Catalysed by dTDP-4-dehydrorhamnose 3,5-epimerase: rfbC (EYS05_02940).
4. dTDP-4-dehydro-beta-L-rhamnose => dTDP-L-rhamnose. dTDP-L-rhamnose + NADP+ <=> dTDP-4-dehydro-beta-L-rhamnose + NADPH + H+ (R02777, EC 1.1.1.133). Catalysed by dTDP-4-dehydrorhamnose reductase: rfbD (EYS05_00915), rfbD (EYS05_10490).

## Reaction sequence 2
1. alpha-D-Galactose => alpha-D-Galactose 1-phosphate. ATP + alpha-D-Galactose <=> ADP + alpha-D-Galactose 1-phosphate (R01092, EC 2.7.1.6). Catalysed by galactokinase: EYS05_03340.
2. alpha-D-Galactose 1-phosphate => UDP-alpha-D-galactose. UDP-glucose + alpha-D-Galactose 1-phosphate <=> D-Glucose 1-phosphate + UDP-alpha-D-galactose (R00955, EC 2.7.7.12). Catalysed by UDPglucose--hexose-1-phosphate uridylyltransferase: galT (EYS05_03820).

## Reaction sequence 3
1. UDP-glucose <=> UDP-alpha-D-galactose (R00291, EC 5.1.3.2). Catalysed by UDP-glucose 4-epimerase: galE (EYS05_02430).
2. UDP-alpha-D-galactose <=> UDP-alpha-D-galactofuranose (R00505, EC 5.4.99.9). Catalysed by UDP-galactopyranose mutase: glf (EYS05_02315), glf (EYS05_02365).

## Reaction sequence 4
1. L-Fucose => L-Fucose 1-phosphate. ATP + L-Fucose <=> ADP + L-Fucose 1-phosphate (R03161, EC 2.7.1.52). Catalysed by fucokinase / fucose-1-phosphate guanylyltransferase: EYS05_17015.
2. L-Fucose 1-phosphate => GDP-L-fucose. GTP + L-Fucose 1-phosphate <=> Diphosphate + GDP-L-fucose (R01951, EC 2.7.7.30). Catalysed by fucokinase / fucose-1-phosphate guanylyltransferase: EYS05_17015.

## Reaction sequence 5 (genes listed for only part of it)
1. D-Fructose 6-phosphate => D-Glucosamine 6-phosphate. L-Glutamine + D-Fructose 6-phosphate <=> L-Glutamate + D-Glucosamine 6-phosphate (R00768, EC 2.6.1.16). Catalysed by glutamine---fructose-6-phosphate transaminase (isomerizing): glmS (EYS05_00925), glmS (EYS05_16425).
2. D-Glucosamine 6-phosphate => alpha-D-Glucosamine 1-phosphate. alpha-D-Glucosamine 1-phosphate <=> D-Glucosamine 6-phosphate (R02060, EC 5.4.2.10). Catalysed by phosphoglucosamine mutase: EYS05_00930, EYS05_09235.
3. alpha-D-Glucosamine 1-phosphate => N-Acetyl-alpha-D-glucosamine 1-phosphate. Acetyl-CoA + alpha-D-Glucosamine 1-phosphate <=> CoA + N-Acetyl-alpha-D-glucosamine 1-phosphate (R05332, EC 2.3.1.157). Catalysed by glucosamine-1-phosphate N-acetyltransferase: EYS05_00820.
4. N-Acetyl-alpha-D-glucosamine 1-phosphate => UDP-N-acetyl-alpha-D-glucosamine. Reaction R00416. No gene is listed for this step.
5. UDP-N-acetyl-alpha-D-glucosamine => UDP-N-acetyl-3-(1-carboxyvinyl)-D-glucosamine. Phosphoenolpyruvate + UDP-N-acetyl-alpha-D-glucosamine <=> UDP-N-acetyl-3-(1-carboxyvinyl)-D-glucosamine + Orthophosphate (R00660, EC 2.5.1.7). Catalysed by UDP-N-acetylglucosamine 1-carboxyvinyltransferase: EYS05_06755, murA (EYS05_09440).
6. UDP-N-acetyl-3-(1-carboxyvinyl)-D-glucosamine => UDP-N-acetylmuramate. UDP-N-acetylmuramate + NAD+ <=> UDP-N-acetyl-3-(1-carboxyvinyl)-D-glucosamine + NADH + H+ (R03191, EC 1.3.1.98). Catalysed by UDP-N-acetylmuramate dehydrogenase: murB (EYS05_10545). Alternatively: UDP-N-acetylmuramate + NADP+ <=> UDP-N-acetyl-3-(1-carboxyvinyl)-D-glucosamine + NADPH + H+ (R03192, EC 1.3.1.98). Catalysed by UDP-N-acetylmuramate dehydrogenase: murB.

## Reaction sequence 6 (genes listed for only part of it)
1. alpha-D-Glucose => alpha-D-Glucose 6-phosphate. ATP + alpha-D-Glucose <=> ADP + alpha-D-Glucose 6-phosphate (R01786, EC 2.7.1.2). Catalysed by glucokinase: EYS05_10340.
2. alpha-D-Glucose 6-phosphate => D-Glucose 1-phosphate. D-Glucose 1-phosphate <=> alpha-D-Glucose 6-phosphate (R00959, EC 5.4.2.2). Catalysed by phosphoglucomutase: EYS05_11580.
3. D-Glucose 1-phosphate => UDP-glucose. Reaction R00289. No gene is listed for this step.

## Further reactions
  dTDP-4-oxo-6-deoxy-D-glucose => dTDP-4-amino-4,6-dideoxy-D-galactose. dTDP-4-amino-4,6-dideoxy-D-galactose + 2-Oxoglutarate <=> dTDP-4-oxo-6-deoxy-D-glucose + L-Glutamate (R04438, EC 2.6.1.59). Catalysed by dTDP-4-amino-4,6-dideoxygalactose transaminase: rffA (EYS05_02950).
  UDP-2-acetamido-4-dehydro-2,6-dideoxyglucose => UDP-2-acetamido-4-amino-2,4,6-trideoxy-D-galactose. UDP-2-acetamido-4-dehydro-2,6-dideoxyglucose + L-Glutamate <=> UDP-2-acetamido-4-amino-2,4,6-trideoxy-D-galactose + 2-Oxoglutarate (R13442, EC 2.6.1.-). Catalysed by UDP-4-amino-4,6-dideoxy-N-acetyl-beta-L-altrosamine / UDP-2-acetamido-4-dehydro-2,6-dideoxyglucose transaminase: EYS05_01000.
  UDP-glucose => UDP-glucuronate. UDP-glucose + H2O + 2 NAD+ <=> UDP-glucuronate + 2 NADH + 2 H+ (R00286, EC 1.1.1.22). Catalysed by UDPglucose 6-dehydrogenase: EYS05_00955.
  D-Glucose 1-phosphate => ADP-glucose. ATP + D-Glucose 1-phosphate <=> Diphosphate + ADP-glucose (R00948, EC 2.7.7.27). Catalysed by glucose-1-phosphate adenylyltransferase: EYS05_00880, glgD (EYS05_00885), glgD (EYS05_03770), EYS05_03775.
  alpha-D-Glucose 6-phosphate <=> D-Fructose 6-phosphate (R13199, EC 5.3.1.9). Catalysed by glucose-6-phosphate isomerase: EYS05_16210.
  UDP-L-arabinose <=> UDP-L-arabinofuranose (R09009, EC 5.4.99.9). Catalysed by UDP-galactopyranose mutase: glf.
  D-Fructose => D-Fructose 6-phosphate. ATP + D-Fructose <=> ADP + D-Fructose 6-phosphate (R00760, EC 2.7.1.4). Catalysed by fructokinase: EYS05_01115, EYS05_09105, EYS05_17240.

Name of this pathway: Biosynthesis of nucleotide sugars - Blautia sp. SC05B48
KEGG pathway blab01250
Class: Pathway map

## Modules complete in this genome
  UDP-Gal biosynthesis, Gal => UDP-Gal (M00554)
  dTDP-L-Rha biosynthesis, Glc-1P => dTDP-L-Rha (M00793)
  UDP-Galf biosynthesis, UDP-Glc => UDP-Galf (M01004)
  GDP-L-Fuc biosynthesis, L-Fuc => GDP-L-Fuc (M01001)
